One subsystem of AGORA 1.03 Methylobacterium mesophilicum SR1.6/6, a genome-scale metabolic model of Methylobacterium mesophilicum SR1.6/6: 146 reactions and 55 genes (part 1 of 2).

1. 3-hydroxyacyl-[acyl-carrier-protein] dehydratase (n-C12:1), EC 4.2.1.61
   (R)-3-hydroxy-cis-dodec-5-enoyl-[acyl-carrier protein] => H2O + trans-3-cis-5-dodecenoyl-[acyl-carrier protein]  (cytosol)

2. enoyl-[acyl-carrier-protein] reductase (NADH) (n-C12:1), EC 1.3.1.9
   H+ + NADH + trans-3-cis-5-dodecenoyl-[acyl-carrier protein] => cis-dodec-5-enoyl-[acyl-carrier protein] (n-C12:1) + NAD+  (cytosol)

3. 3-oxoacyl-[acyl-carrier-protein] synthase (n-C14:1), EC 2.3.1.41
   cis-dodec-5-enoyl-[acyl-carrier protein] (n-C12:1) + H+ + Malonyl-[acyl-carrier protein] => 3-oxo-cis-myristol-7-eoyl-[acyl-carrier protein] + acyl carrier protein + CO2  (cytosol)

4. acyl-[acyl-carrier-protein] synthetase  (n-C18:0), EC 6.2.1.20
   acyl carrier protein + ATP + octadecanoate (n-C18:0) => AMP + Octadecanoyl-ACP (n-C18:0ACP) + Diphosphate  (cytosol)

5. acyl-[acyl-carrier-protein] synthetase  (n-C12:0), EC 6.2.1.
   acyl carrier protein + ATP + laurate => AMP + Dodecanoyl-ACP (n-C12:0ACP) + Diphosphate  (cytosol)

6. 3-oxoacyl-[acyl-carrier-protein] synthase (n-C14:0), EC 2.3.1.86
   Dodecanoyl-ACP (n-C12:0ACP) + H+ + Malonyl-[acyl-carrier protein] => 3-Oxotetradecanoyl-[acyl-carrier protein] + acyl carrier protein + CO2  (cytosol)
   Genes: ((g.32388.CDS.526 or g.32388.CDS.3566) and (g.32388.CDS.3970 or g.32388.CDS.395)) or g.32388.CDS.1267

7. 3-oxoacyl-[acyl-carrier-protein] reductase (n-C14:0), EC 1.1.1.100, 2.3.1.-, 2.3.1.85
   3-Oxotetradecanoyl-[acyl-carrier protein] + H+ + NADPH <=> (R)-3-Hydroxytetradecanoyl-[acyl-carrier protein] + NADP+  (cytosol)
   Genes: g.32388.CDS.1710 or g.32388.CDS.4094 or g.32388.CDS.3766 or g.32388.CDS.4989 or g.32388.CDS.1179 or g.32388.CDS.3689 or g.32388.CDS.5499 or g.32388.CDS.3180 or g.32388.CDS.5004 or g.32388.CDS.2106 or g.32388.CDS.1348 or g.32388.CDS.2183 or g.32388.CDS.4568 or g.32388.CDS.3894 or g.32388.CDS.855 or g.32388.CDS.1529 or g.32388.CDS.4731 or g.32388.CDS.4351 or g.32388.CDS.983 or g.32388.CDS.4352 or g.32388.CDS.1978 or g.32388.CDS.3264 or g.32388.CDS.2176 or g.32388.CDS.3139 or g.32388.CDS.4937

8. 3-hydroxyacyl-[acyl-carrier-protein] dehydratase (n-C14:0), EC 2.3.1.-, 2.3.1.85, 2.3.1.86
   (R)-3-Hydroxytetradecanoyl-[acyl-carrier protein] => H2O + trans-Tetradec-2-enoyl-[acyl-carrier protein]  (cytosol)
   Genes: g.32388.CDS.1140

9. enoyl-[acyl-carrier-protein] reductase (NADH) (n-C14:0), EC 2.3.1.-
   H+ + NADH + trans-Tetradec-2-enoyl-[acyl-carrier protein] => Myristoyl-ACP (n-C14:0ACP) + NAD+  (cytosol)
   Genes: g.32388.CDS.1976 or g.32388.CDS.724 or g.32388.CDS.1594

10. 3-oxoacyl-[acyl-carrier-protein] synthase (n-C16:0), EC 2.3.1.86
   H+ + Malonyl-[acyl-carrier protein] + Myristoyl-ACP (n-C14:0ACP) => 3-Oxohexadecanoyl-[acyl-carrier protein] + acyl carrier protein + CO2  (cytosol)
   Genes: ((g.32388.CDS.526 or g.32388.CDS.3566) and (g.32388.CDS.3970 or g.32388.CDS.395)) or g.32388.CDS.1267

11. 3-oxoacyl-[acyl-carrier-protein] reductase (n-C16:0), EC 1.1.1.100, 2.3.1.-, 2.3.1.85
   3-Oxohexadecanoyl-[acyl-carrier protein] + H+ + NADPH <=> R-3-hydroxypalmitoyl-[acyl-carrier protein] + NADP+  (cytosol)
   Genes: g.32388.CDS.1529 or g.32388.CDS.4731 or g.32388.CDS.4351 or g.32388.CDS.1348 or g.32388.CDS.2183 or g.32388.CDS.4568 or g.32388.CDS.3894 or g.32388.CDS.855 or g.32388.CDS.3264 or g.32388.CDS.2176 or g.32388.CDS.3139 or g.32388.CDS.4937 or g.32388.CDS.983 or g.32388.CDS.4352 or g.32388.CDS.1978 or g.32388.CDS.3766 or g.32388.CDS.1710 or g.32388.CDS.4094 or g.32388.CDS.3180 or g.32388.CDS.5004 or g.32388.CDS.2106 or g.32388.CDS.4989 or g.32388.CDS.3689 or g.32388.CDS.1179 or g.32388.CDS.5499

12. 3-hydroxyacyl-[acyl-carrier-protein] dehydratase (n-C16:0), EC 2.3.1.-, 2.3.1.85, 2.3.1.86
   R-3-hydroxypalmitoyl-[acyl-carrier protein] => H2O + trans-Hexadec-2-enoyl-[acyl-carrier protein]  (cytosol)
   Genes: g.32388.CDS.1140

13. enoyl-[acyl-carrier-protein] reductase (NADH) (n-C16:0), EC 1.3.1.9
   H+ + NADH + trans-Hexadec-2-enoyl-[acyl-carrier protein] => NAD+ + Palmitoyl-ACP (n-C16:0ACP)  (cytosol)
   Genes: g.32388.CDS.1976 or g.32388.CDS.724 or g.32388.CDS.1594

14. 3-oxoacyl-[acyl-carrier-protein] synthase (n-C18:0), EC 2.3.1.41
   H+ + Malonyl-[acyl-carrier protein] + Palmitoyl-ACP (n-C16:0ACP) => 3-Oxooctadecanoyl-[acyl-carrier protein] + acyl carrier protein + CO2  (cytosol)
   Genes: (g.32388.CDS.526 or g.32388.CDS.3566) and (g.32388.CDS.3970 or g.32388.CDS.395)

15. 3-oxoacyl-[acyl-carrier-protein] reductase (n-C18:0), EC 1.1.1.100
   3-Oxooctadecanoyl-[acyl-carrier protein] + H+ + NADPH <=> (R)-3-Hydroxyoctadecanoyl-[acyl-carrier protein] + NADP+  (cytosol)
   Genes: g.32388.CDS.3264 or g.32388.CDS.2176 or g.32388.CDS.4937 or g.32388.CDS.3139 or g.32388.CDS.983 or g.32388.CDS.1978 or g.32388.CDS.4352 or g.32388.CDS.4731 or g.32388.CDS.1529 or g.32388.CDS.4351 or g.32388.CDS.2183 or g.32388.CDS.1348 or g.32388.CDS.855 or g.32388.CDS.3894 or g.32388.CDS.4568 or g.32388.CDS.3180 or g.32388.CDS.2106 or g.32388.CDS.5004 or g.32388.CDS.1179 or g.32388.CDS.3689 or g.32388.CDS.4989 or g.32388.CDS.5499 or g.32388.CDS.3766 or g.32388.CDS.4094 or g.32388.CDS.1710

16. 3-hydroxy-palmetoyl-ACP synthesis
   2 H+ + Malonyl-[acyl-carrier protein] + Myristoyl-ACP (n-C14:0ACP) + NADPH => R-3-hydroxypalmitoyl-[acyl-carrier protein] + acyl carrier protein + CO2 + NADP+  (cytosol)

17. 3-hydroxy-myristoyl-ACP synthesis
   Dodecanoyl-ACP (n-C12:0ACP) + 2 H+ + Malonyl-[acyl-carrier protein] + NADPH => (R)-3-Hydroxytetradecanoyl-[acyl-carrier protein] + acyl carrier protein + CO2 + NADP+  (cytosol)

18. 3-hydroxyacyl-[acyl-carrier-protein] dehydratase (n-C14:1), EC 4.2.1.61
   (R)-3-hydroxy-cis-myristol-7-eoyl-[acyl-carrier protein] => H2O + trans-3-cis-7-myristoleoyl-[acyl-carrier protein]  (cytosol)

19. enoyl-[acyl-carrier-protein] reductase (NADH) (n-C14:1), EC 1.3.1.9
   H+ + NADH + trans-3-cis-7-myristoleoyl-[acyl-carrier protein] => NAD+ + cis-tetradec-7-enoyl-[acyl-carrier protein] (n-C14:1)  (cytosol)

20. 3-oxoacyl-[acyl-carrier-protein] synthase (n-C16:1), EC 2.3.1.41
   H+ + Malonyl-[acyl-carrier protein] + cis-tetradec-7-enoyl-[acyl-carrier protein] (n-C14:1) => 3-oxo-cis-palm-9-eoyl-[acyl-carrier protein] + acyl carrier protein + CO2  (cytosol)

21. 3-hydroxyacyl-[acyl-carrier-protein] dehydratase (n-C16:1), EC 4.2.1.61
   (R)-3-hydroxy-cis-palm-9-eoyl-[acyl-carrier protein] => H2O + trans-3-cis-9-palmitoleoyl-[acyl-carrier protein]  (cytosol)

22. enoyl-[acyl-carrier-protein] reductase (NADH) (n-C16:1), EC 1.3.1.9
   H+ + NADH + trans-3-cis-9-palmitoleoyl-[acyl-carrier protein] => cis-hexadec-9-enoyl-[acyl-carrier protein] (n-C16:1) + NAD+  (cytosol)

23. 3-oxoacyl-[acyl-carrier-protein] synthase (n-C18:1), EC 2.3.1.179
   H+ + cis-hexadec-9-enoyl-[acyl-carrier protein] (n-C16:1) + Malonyl-[acyl-carrier protein] => 3-oxo-cis-vacc-11-enoyl-[acyl-carrier protein] + acyl carrier protein + CO2  (cytosol)

24. 3-hydroxyacyl-[acyl-carrier-protein] dehydratase (n-C18:1), EC 4.2.1.61
   (R)-3-hydroxy-cis-vacc-11-enoyl-[acyl-carrier protein] => H2O + trans-3-cis-11-vacceoyl-[acyl-carrier protein]  (cytosol)

25. enoyl-[acyl-carrier-protein] reductase (NADH) (n-C18:1), EC 1.3.1.9
   H+ + NADH + trans-3-cis-11-vacceoyl-[acyl-carrier protein] => NAD+ + cis-octadec-11-enoyl-[acyl-carrier protein] (n-C18:1)  (cytosol)

26. 3-oxoacyl-[acyl-carrier-protein] synthase (n-C12:1), EC 2.3.1.41
   cis-dec-3-enoyl-[acyl-carrier protein] (n-C10:1) + H+ + Malonyl-[acyl-carrier protein] => 3-oxo-cis-dodec-5-enoyl-[acyl-carrier protein] + acyl carrier protein + CO2  (cytosol)

27. 2-methylpropionyl-ACPmalonyl-[acyl-carrier-protein] C-acyltransferase (decarboxylating)
   2-methylpropionyl-ACP,isobutyryl-ACP + H+ + Malonyl-[acyl-carrier protein] => 4-methyl-3-oxo-pentanoyl-ACP + acyl carrier protein + CO2  (cytosol)
   Genes: (g.32388.CDS.3566 or g.32388.CDS.526) and (g.32388.CDS.395 or g.32388.CDS.3970)

28. 4-methyl-3-oxo-pentanoyl-ACPNADP+ oxidoreductase
   4-methyl-3-oxo-pentanoyl-ACP + H+ + NADPH <=> 4-methyl-3-hydroxy-pentanoyl-ACP + NADP+  (cytosol)
   Genes: g.32388.CDS.4352 or g.32388.CDS.1978 or g.32388.CDS.983 or g.32388.CDS.4937 or g.32388.CDS.3139 or g.32388.CDS.2176 or g.32388.CDS.3264 or g.32388.CDS.855 or g.32388.CDS.3894 or g.32388.CDS.4568 or g.32388.CDS.2183 or g.32388.CDS.1348 or g.32388.CDS.4351 or g.32388.CDS.1529 or g.32388.CDS.4731 or g.32388.CDS.5499 or g.32388.CDS.3689 or g.32388.CDS.1179 or g.32388.CDS.4989 or g.32388.CDS.2106 or g.32388.CDS.5004 or g.32388.CDS.3180 or g.32388.CDS.4094 or g.32388.CDS.1710 or g.32388.CDS.3766

29. 3-methylbutanoyl-ACPmalonyl-[acyl-carrier-protein] C-acyltransferase (decarboxylating)
   3-methylbutanoyl-ACP,isovaleryl-ACP + H+ + Malonyl-[acyl-carrier protein] => 5-methyl-3-oxo-hexanoyl-ACP + acyl carrier protein + CO2  (cytosol)
   Genes: (g.32388.CDS.526 or g.32388.CDS.3566) and (g.32388.CDS.3970 or g.32388.CDS.395)

30. 5-methyl-3-oxo-hexanoyl-ACPNADP+ oxidoreductase
   5-methyl-3-oxo-hexanoyl-ACP + H+ + NADPH <=> 5-methyl-3-hydroxy-hexanoyl-ACP + NADP+  (cytosol)
   Genes: g.32388.CDS.5499 or g.32388.CDS.4989 or g.32388.CDS.1179 or g.32388.CDS.3689 or g.32388.CDS.5004 or g.32388.CDS.2106 or g.32388.CDS.3180 or g.32388.CDS.1710 or g.32388.CDS.4094 or g.32388.CDS.3766 or g.32388.CDS.4352 or g.32388.CDS.1978 or g.32388.CDS.983 or g.32388.CDS.3139 or g.32388.CDS.4937 or g.32388.CDS.2176 or g.32388.CDS.3264 or g.32388.CDS.4568 or g.32388.CDS.3894 or g.32388.CDS.855 or g.32388.CDS.1348 or g.32388.CDS.2183 or g.32388.CDS.4351 or g.32388.CDS.1529 or g.32388.CDS.4731

31. 5-methyl-3-hydroxy-hexanoyl-ACP hydro-lyase
   5-methyl-3-hydroxy-hexanoyl-ACP => 5-methyl-trans-hex-2-enoyl-ACP + H2O  (cytosol)
   Genes: unknown gene

32. 5-methyl-trans-hex-2-enoyl-ACPNAD+ oxidoreductase (A-specific)
   5-methyl-trans-hex-2-enoyl-ACP + H+ + NADH => 5-methyl-hexanoyl-ACP + NAD+  (cytosol)
   Genes: g.32388.CDS.1976 or g.32388.CDS.724 or g.32388.CDS.1594

33. 5-methyl-hexanoyl-ACPmalonyl-[acyl-carrier-protein] C-acyltransferase (decarboxylating)
   5-methyl-hexanoyl-ACP + H+ + Malonyl-[acyl-carrier protein] => 7-methyl-3-oxo-octanoyl-ACP + acyl carrier protein + CO2  (cytosol)
   Genes: (g.32388.CDS.3970 or g.32388.CDS.395) and (g.32388.CDS.3566 or g.32388.CDS.526)

34. 7-methyl-3-oxo-octanoyl-ACPNADP+ oxidoreductase
   7-methyl-3-oxo-octanoyl-ACP + H+ + NADPH <=> 7-methyl-3-hydroxy-octanoyl-ACP + NADP+  (cytosol)
   Genes: g.32388.CDS.1710 or g.32388.CDS.4094 or g.32388.CDS.3766 or g.32388.CDS.5499 or g.32388.CDS.4989 or g.32388.CDS.3689 or g.32388.CDS.1179 or g.32388.CDS.5004 or g.32388.CDS.2106 or g.32388.CDS.3180 or g.32388.CDS.4568 or g.32388.CDS.3894 or g.32388.CDS.855 or g.32388.CDS.1348 or g.32388.CDS.2183 or g.32388.CDS.4351 or g.32388.CDS.1529 or g.32388.CDS.4731 or g.32388.CDS.1978 or g.32388.CDS.4352 or g.32388.CDS.983 or g.32388.CDS.3139 or g.32388.CDS.4937 or g.32388.CDS.2176 or g.32388.CDS.3264

35. 7-methyl-3-hydroxy-octanoyl-ACP hydro-lyase
   7-methyl-3-hydroxy-octanoyl-ACP => 7-methyl-trans-oct-2-enoyl-ACP + H2O  (cytosol)
   Genes: unknown gene

36. 7-methyl-trans-oct-2-enoyl-ACPNAD+ oxidoreductase (A-specific)
   7-methyl-trans-oct-2-enoyl-ACP + H+ + NADH => 7-methyl-octanoyl-ACP + NAD+  (cytosol)
   Genes: g.32388.CDS.724 or g.32388.CDS.1594 or g.32388.CDS.1976

37. 7-methyl-octanoyl-ACPmalonyl-[acyl-carrier-protein] C-acyltransferase (decarboxylating)
   7-methyl-octanoyl-ACP + H+ + Malonyl-[acyl-carrier protein] => 9-methyl-3-oxo-decanoyl-ACP + acyl carrier protein + CO2  (cytosol)
   Genes: (g.32388.CDS.526 or g.32388.CDS.3566) and (g.32388.CDS.3970 or g.32388.CDS.395)

38. 9-methyl-3-oxo-decanoyl-ACPNADP+ oxidoreductase
   9-methyl-3-oxo-decanoyl-ACP + H+ + NADPH <=> 9-methyl-3-hydroxy-decanoyl-ACP + NADP+  (cytosol)
   Genes: g.32388.CDS.1710 or g.32388.CDS.4094 or g.32388.CDS.3766 or g.32388.CDS.5499 or g.32388.CDS.4989 or g.32388.CDS.3689 or g.32388.CDS.1179 or g.32388.CDS.5004 or g.32388.CDS.2106 or g.32388.CDS.3180 or g.32388.CDS.4568 or g.32388.CDS.855 or g.32388.CDS.3894 or g.32388.CDS.1348 or g.32388.CDS.2183 or g.32388.CDS.4351 or g.32388.CDS.1529 or g.32388.CDS.4731 or g.32388.CDS.1978 or g.32388.CDS.4352 or g.32388.CDS.983 or g.32388.CDS.3139 or g.32388.CDS.4937 or g.32388.CDS.2176 or g.32388.CDS.3264

39. 9-methyl-3-hydroxy-decanoyl-ACP hydro-lyase
   9-methyl-3-hydroxy-decanoyl-ACP => 9-methyl-trans-dec-2-enoyl-ACP + H2O  (cytosol)
   Genes: unknown gene

40. 9-methyl-trans-dec-2-enoyl-ACPNAD+ oxidoreductase (A-specific)
   9-methyl-trans-dec-2-enoyl-ACP + H+ + NADH => 9-methyl-decanoyl-ACP + NAD+  (cytosol)
   Genes: g.32388.CDS.724 or g.32388.CDS.1594 or g.32388.CDS.1976

41. 9-methyl-decanoyl-ACPmalonyl-[acyl-carrier-protein] C-acyltransferase (decarboxylating)
   9-methyl-decanoyl-ACP + H+ + Malonyl-[acyl-carrier protein] => 11-methyl-3-oxo-dodecanoyl-ACP + acyl carrier protein + CO2  (cytosol)
   Genes: (g.32388.CDS.526 or g.32388.CDS.3566) and (g.32388.CDS.395 or g.32388.CDS.3970)

42. 11-methyl-3-oxo-dodecanoyl-ACPNADP+ oxidoreductase
   11-methyl-3-oxo-dodecanoyl-ACP + H+ + NADPH <=> 11-methyl-3-hydroxy-dodecanoyl-ACP + NADP+  (cytosol)
   Genes: g.32388.CDS.3766 or g.32388.CDS.1710 or g.32388.CDS.4094 or g.32388.CDS.3180 or g.32388.CDS.5004 or g.32388.CDS.2106 or g.32388.CDS.4989 or g.32388.CDS.3689 or g.32388.CDS.1179 or g.32388.CDS.5499 or g.32388.CDS.4731 or g.32388.CDS.1529 or g.32388.CDS.4351 or g.32388.CDS.1348 or g.32388.CDS.2183 or g.32388.CDS.4568 or g.32388.CDS.855 or g.32388.CDS.3894 or g.32388.CDS.3264 or g.32388.CDS.2176 or g.32388.CDS.3139 or g.32388.CDS.4937 or g.32388.CDS.983 or g.32388.CDS.1978 or g.32388.CDS.4352

43. 11-methyl-3-hydroxy-dodecanoyl-ACP hydro-lyase
   11-methyl-3-hydroxy-dodecanoyl-ACP => 11-methyl-trans-dodec-2-enoyl-ACP + H2O  (cytosol)
   Genes: unknown gene

44. 11-methyl-trans-dodec-2-enoyl-ACPNAD+ oxidoreductase (A-specific)
   11-methyl-trans-dodec-2-enoyl-ACP + H+ + NADH => 11-methyl-dodecanoyl-ACP + NAD+  (cytosol)
   Genes: g.32388.CDS.1976 or g.32388.CDS.724 or g.32388.CDS.1594

45. 11-methyl-dodecanoyl-ACPmalonyl-[acyl-carrier-protein] C-acyltransferase (decarboxylating)
   11-methyl-dodecanoyl-ACP + H+ + Malonyl-[acyl-carrier protein] => 13-methyl-3-oxo-tetra-decanoyl-ACP + acyl carrier protein + CO2  (cytosol)
   Genes: (g.32388.CDS.3566 or g.32388.CDS.526) and (g.32388.CDS.395 or g.32388.CDS.3970)

46. 13-methyl-3-oxo-tetra-decanoyl-ACPNADP+ oxidoreductase
   13-methyl-3-oxo-tetra-decanoyl-ACP + H+ + NADPH <=> 13-methyl-3-hydroxy-tetra-decanoyl-ACP + NADP+  (cytosol)
   Genes: g.32388.CDS.2183 or g.32388.CDS.1348 or g.32388.CDS.3894 or g.32388.CDS.855 or g.32388.CDS.4568 or g.32388.CDS.4731 or g.32388.CDS.1529 or g.32388.CDS.4351 or g.32388.CDS.983 or g.32388.CDS.1978 or g.32388.CDS.4352 or g.32388.CDS.2176 or g.32388.CDS.3264 or g.32388.CDS.4937 or g.32388.CDS.3139 or g.32388.CDS.4094 or g.32388.CDS.1710 or g.32388.CDS.3766 or g.32388.CDS.3689 or g.32388.CDS.1179 or g.32388.CDS.4989 or g.32388.CDS.5499 or g.32388.CDS.3180 or g.32388.CDS.2106 or g.32388.CDS.5004

47. 13-methyl-3-hydroxy-tetra-decanoyl-ACP hydro-lyase
   13-methyl-3-hydroxy-tetra-decanoyl-ACP => 13-methyl-trans-tetra-dec-2-enoyl-ACP + H2O  (cytosol)
   Genes: unknown gene

48. 13-methyl-trans-tetra-dec-2-enoyl-ACPNAD+ oxidoreductase (A-specific)
   13-methyl-trans-tetra-dec-2-enoyl-ACP + H+ + NADH => 13-methyl-tetra-decanoyl-ACP + NAD+  (cytosol)
   Genes: g.32388.CDS.1976 or g.32388.CDS.724 or g.32388.CDS.1594

49. 13-methyl-tetra-decanoyl-ACPmalonyl-[acyl-carrier-protein] C-acyltransferase (decarboxylating)
   13-methyl-tetra-decanoyl-ACP + H+ + Malonyl-[acyl-carrier protein] => 15-methyl-3-oxo-hexa-decanoyl-ACP + acyl carrier protein + CO2  (cytosol)
   Genes: (g.32388.CDS.3970 or g.32388.CDS.395) and (g.32388.CDS.3566 or g.32388.CDS.526)

50. 15-methyl-3-oxo-hexa-decanoyl-ACPNADP+ oxidoreductase
   15-methyl-3-oxo-hexa-decanoyl-ACP + H+ + NADPH <=> 15-methyl-3-hydroxy-hexa-decanoyl-ACP + NADP+  (cytosol)
   Genes: g.32388.CDS.3689 or g.32388.CDS.1179 or g.32388.CDS.4989 or g.32388.CDS.5499 or g.32388.CDS.3180 or g.32388.CDS.2106 or g.32388.CDS.5004 or g.32388.CDS.4094 or g.32388.CDS.1710 or g.32388.CDS.3766 or g.32388.CDS.983 or g.32388.CDS.4352 or g.32388.CDS.1978 or g.32388.CDS.3264 or g.32388.CDS.2176 or g.32388.CDS.4937 or g.32388.CDS.3139 or g.32388.CDS.2183 or g.32388.CDS.1348 or g.32388.CDS.855 or g.32388.CDS.3894 or g.32388.CDS.4568 or g.32388.CDS.1529 or g.32388.CDS.4731 or g.32388.CDS.4351

51. 15-methyl-3-hydroxy-hexa-decanoyl-ACP hydro-lyase
   15-methyl-3-hydroxy-hexa-decanoyl-ACP => 15-methyl-trans-hexa-dec-2-enoyl-ACP + H2O  (cytosol)
   Genes: unknown gene

52. 15-methyl-trans-hexa-dec-2-enoyl-ACPNAD+ oxidoreductase (A-specific)
   15-methyl-trans-hexa-dec-2-enoyl-ACP + H+ + NADH => 15-methyl-hexa-decanoyl-ACP + NAD+  (cytosol)
   Genes: g.32388.CDS.724 or g.32388.CDS.1594 or g.32388.CDS.1976

53. 4-methyl-3-oxo-hexanoyl-ACPmalonyl-[acyl-carrier-protein] C-acyltransferase (decarboxylating)
   2-methylbutanoyl-ACP,2-methylbutyryl-ACP + H+ + Malonyl-[acyl-carrier protein] => 4-methyl-3-oxo-hexanoyl-ACP + acyl carrier protein + CO2  (cytosol)
   Genes: (g.32388.CDS.526 or g.32388.CDS.3566) and (g.32388.CDS.3970 or g.32388.CDS.395)

54. 4-methyl-3-oxo-hexanoyl-ACPNADP+ oxidoreductase
   4-methyl-3-oxo-hexanoyl-ACP + H+ + NADPH <=> 4-methyl-3-hydroxy-hexanoyl-ACP + NADP+  (cytosol)
   Genes: g.32388.CDS.2106 or g.32388.CDS.5004 or g.32388.CDS.3180 or g.32388.CDS.5499 or g.32388.CDS.1179 or g.32388.CDS.3689 or g.32388.CDS.4989 or g.32388.CDS.3766 or g.32388.CDS.4094 or g.32388.CDS.1710 or g.32388.CDS.4937 or g.32388.CDS.3139 or g.32388.CDS.2176 or g.32388.CDS.3264 or g.32388.CDS.1978 or g.32388.CDS.4352 or g.32388.CDS.983 or g.32388.CDS.4351 or g.32388.CDS.4731 or g.32388.CDS.1529 or g.32388.CDS.855 or g.32388.CDS.3894 or g.32388.CDS.4568 or g.32388.CDS.2183 or g.32388.CDS.1348

55. 4-methyl-3-hydroxy-hexanoyl-ACP hydro-lyase
   4-methyl-3-hydroxy-hexanoyl-ACP => 4-methyl-trans-hex-2-enoyl-ACP + H2O  (cytosol)
   Genes: unknown gene

56. 4-methyl-trans-hex-2-enoyl-ACPNAD+ oxidoreductase (A-specific)
   4-methyl-trans-hex-2-enoyl-ACP + H+ + NADH => 4-methyl-hexanoyl-ACP + NAD+  (cytosol)
   Genes: g.32388.CDS.1594 or g.32388.CDS.724 or g.32388.CDS.1976

57. 4-methyl-hexanoyl-ACPmalonyl-[acyl-carrier-protein] C-acyltransferase (decarboxylating)
   4-methyl-hexanoyl-ACP + H+ + Malonyl-[acyl-carrier protein] => 6-methyl-3-oxo-octanoyl-ACP + acyl carrier protein + CO2  (cytosol)
   Genes: (g.32388.CDS.3970 or g.32388.CDS.395) and (g.32388.CDS.3566 or g.32388.CDS.526)

58. 6-methyl-3-oxo-octanoyl-ACPNADP+ oxidoreductase
   6-methyl-3-oxo-octanoyl-ACP + H+ + NADPH <=> 6-methyl-3-hydroxy-octanoyl-ACP + NADP+  (cytosol)
   Genes: g.32388.CDS.4731 or g.32388.CDS.1529 or g.32388.CDS.4351 or g.32388.CDS.1348 or g.32388.CDS.2183 or g.32388.CDS.4568 or g.32388.CDS.855 or g.32388.CDS.3894 or g.32388.CDS.3264 or g.32388.CDS.2176 or g.32388.CDS.3139 or g.32388.CDS.4937 or g.32388.CDS.983 or g.32388.CDS.4352 or g.32388.CDS.1978 or g.32388.CDS.3766 or g.32388.CDS.1710 or g.32388.CDS.4094 or g.32388.CDS.3180 or g.32388.CDS.5004 or g.32388.CDS.2106 or g.32388.CDS.4989 or g.32388.CDS.1179 or g.32388.CDS.3689 or g.32388.CDS.5499

59. 6-methyl-3-hydroxy-octanoyl-ACP hydro-lyase
   6-methyl-3-hydroxy-octanoyl-ACP => 6-methyl-trans-oct-2-enoyl-ACP + H2O  (cytosol)
   Genes: unknown gene

60. 6-methyl-trans-oct-2-enoyl-ACPNAD+ oxidoreductase (A-specific)
   6-methyl-trans-oct-2-enoyl-ACP + H+ + NADH => 6-methyl-octanoyl-ACP + NAD+  (cytosol)
   Genes: g.32388.CDS.1976 or g.32388.CDS.1594 or g.32388.CDS.724

61. 6-methyl-octanoyl-ACPmalonyl-[acyl-carrier-protein] C-acyltransferase (decarboxylating)
   6-methyl-octanoyl-ACP + H+ + Malonyl-[acyl-carrier protein] => 8-methyl-3-oxo-decanoyl-ACP + acyl carrier protein + CO2  (cytosol)
   Genes: (g.32388.CDS.3970 or g.32388.CDS.395) and (g.32388.CDS.526 or g.32388.CDS.3566)

62. 8-methyl-3-oxo-decanoyl-ACPNADP+ oxidoreductase
   8-methyl-3-oxo-decanoyl-ACP + H+ + NADPH <=> 8-methyl-3-hydroxy-decanoyl-ACP + NADP+  (cytosol)
   Genes: g.32388.CDS.4351 or g.32388.CDS.1529 or g.32388.CDS.4731 or g.32388.CDS.855 or g.32388.CDS.3894 or g.32388.CDS.4568 or g.32388.CDS.2183 or g.32388.CDS.1348 or g.32388.CDS.4937 or g.32388.CDS.3139 or g.32388.CDS.3264 or g.32388.CDS.2176 or g.32388.CDS.1978 or g.32388.CDS.4352 or g.32388.CDS.983 or g.32388.CDS.3766 or g.32388.CDS.4094 or g.32388.CDS.1710 or g.32388.CDS.2106 or g.32388.CDS.5004 or g.32388.CDS.3180 or g.32388.CDS.5499 or g.32388.CDS.3689 or g.32388.CDS.1179 or g.32388.CDS.4989

63. 8-methyl-3-hydroxy-decanoyl-ACP hydro-lyase
   8-methyl-3-hydroxy-decanoyl-ACP => 8-methyl-trans-dec-2-enoyl-ACP + H2O  (cytosol)
   Genes: unknown gene

64. 8-methyl-trans-dec-2-enoyl-ACPNAD+ oxidoreductase (A-specific)
   8-methyl-trans-dec-2-enoyl-ACP + H+ + NADH => 8-methyl-decanoyl-ACP + NAD+  (cytosol)
   Genes: g.32388.CDS.1976 or g.32388.CDS.724 or g.32388.CDS.1594

65. 8-methyl-decanoyl-ACPmalonyl-[acyl-carrier-protein] C-acyltransferase (decarboxylating)
   8-methyl-decanoyl-ACP + H+ + Malonyl-[acyl-carrier protein] => 10-methyl-3-oxo-dodecanoyl-ACP + acyl carrier protein + CO2  (cytosol)
   Genes: (g.32388.CDS.3566 or g.32388.CDS.526) and (g.32388.CDS.3970 or g.32388.CDS.395)

66. 10-methyl-3-oxo-dodecanoyl-ACPNADP+ oxidoreductase
   10-methyl-3-oxo-dodecanoyl-ACP + H+ + NADPH <=> 10-methyl-3-hydroxy-dodecanoyl-ACP + NADP+  (cytosol)
   Genes: g.32388.CDS.1710 or g.32388.CDS.4094 or g.32388.CDS.3766 or g.32388.CDS.5499 or g.32388.CDS.4989 or g.32388.CDS.1179 or g.32388.CDS.3689 or g.32388.CDS.5004 or g.32388.CDS.2106 or g.32388.CDS.3180 or g.32388.CDS.4568 or g.32388.CDS.3894 or g.32388.CDS.855 or g.32388.CDS.1348 or g.32388.CDS.2183 or g.32388.CDS.4351 or g.32388.CDS.1529 or g.32388.CDS.4731 or g.32388.CDS.4352 or g.32388.CDS.1978 or g.32388.CDS.983 or g.32388.CDS.3139 or g.32388.CDS.4937 or g.32388.CDS.2176 or g.32388.CDS.3264

67. 10-methyl-3-hydroxy-dodecanoyl-ACP hydro-lyase
   10-methyl-3-hydroxy-dodecanoyl-ACP => 10-methyl-trans-dodec-2-enoyl-ACP + H2O  (cytosol)
   Genes: unknown gene

68. 10-methyl-trans-dodec-2-enoyl-ACPNAD+ oxidoreductase (A-specific)
   10-methyl-trans-dodec-2-enoyl-ACP + H+ + NADH => 10-methyl-dodecanoyl-ACP + NAD+  (cytosol)
   Genes: g.32388.CDS.1594 or g.32388.CDS.724 or g.32388.CDS.1976

69. 10-methyl-dodecanoyl-ACPmalonyl-[acyl-carrier-protein] C-acyltransferase (decarboxylating)
   10-methyl-dodecanoyl-ACP + H+ + Malonyl-[acyl-carrier protein] => 12-methyl-3-oxo-tetra-decanoyl-ACP + acyl carrier protein + CO2  (cytosol)
   Genes: (g.32388.CDS.395 or g.32388.CDS.3970) and (g.32388.CDS.3566 or g.32388.CDS.526)

70. 12-methyl-3-oxo-tetra-decanoyl-ACPNADP+ oxidoreductase
   12-methyl-3-oxo-tetra-decanoyl-ACP + H+ + NADPH <=> 12-methyl-3-hydroxy-tetra-decanoyl-ACP + NADP+  (cytosol)
   Genes: g.32388.CDS.2176 or g.32388.CDS.3264 or g.32388.CDS.3139 or g.32388.CDS.4937 or g.32388.CDS.983 or g.32388.CDS.1978 or g.32388.CDS.4352 or g.32388.CDS.1529 or g.32388.CDS.4731 or g.32388.CDS.4351 or g.32388.CDS.1348 or g.32388.CDS.2183 or g.32388.CDS.4568 or g.32388.CDS.3894 or g.32388.CDS.855 or g.32388.CDS.3180 or g.32388.CDS.5004 or g.32388.CDS.2106 or g.32388.CDS.4989 or g.32388.CDS.1179 or g.32388.CDS.3689 or g.32388.CDS.5499 or g.32388.CDS.3766 or g.32388.CDS.1710 or g.32388.CDS.4094

71. 12-methyl-3-hydroxy-tetra-decanoyl-ACP hydro-lyase
   12-methyl-3-hydroxy-tetra-decanoyl-ACP => 12-methyl-trans-tetra-dec-2-enoyl-ACP + H2O  (cytosol)
   Genes: unknown gene

72. 12-methyl-trans-tetra-dec-2-enoyl-ACPNAD+ oxidoreductase (A-specific)
   12-methyl-trans-tetra-dec-2-enoyl-ACP + H+ + NADH => 12-methyl-tetra-decanoyl-ACP + NAD+  (cytosol)
   Genes: g.32388.CDS.1976 or g.32388.CDS.724 or g.32388.CDS.1594

73. 12-methyl-tetra-decanoyl-ACPmalonyl-[acyl-carrier-protein] C-acyltransferase (decarboxylating)
   12-methyl-tetra-decanoyl-ACP + H+ + Malonyl-[acyl-carrier protein] => 14-methyl-3-oxo-hexa-decanoyl-ACP + acyl carrier protein + CO2  (cytosol)
   Genes: (g.32388.CDS.395 or g.32388.CDS.3970) and (g.32388.CDS.526 or g.32388.CDS.3566)

74. 14-methyl-3-oxo-hexa-decanoyl-ACPNADP+ oxidoreductase
   14-methyl-3-oxo-hexa-decanoyl-ACP + H+ + NADPH <=> 14-methyl-3-hydroxy-hexa-decanoyl-ACP + NADP+  (cytosol)
   Genes: g.32388.CDS.3766 or g.32388.CDS.1710 or g.32388.CDS.4094 or g.32388.CDS.3180 or g.32388.CDS.5004 or g.32388.CDS.2106 or g.32388.CDS.4989 or g.32388.CDS.3689 or g.32388.CDS.1179 or g.32388.CDS.5499 or g.32388.CDS.1529 or g.32388.CDS.4731 or g.32388.CDS.4351 or g.32388.CDS.1348 or g.32388.CDS.2183 or g.32388.CDS.4568 or g.32388.CDS.3894 or g.32388.CDS.855 or g.32388.CDS.3264 or g.32388.CDS.2176 or g.32388.CDS.3139 or g.32388.CDS.4937 or g.32388.CDS.983 or g.32388.CDS.4352 or g.32388.CDS.1978

75. 14-methyl-3-hydroxy-hexa-decanoyl-ACP hydro-lyase
   14-methyl-3-hydroxy-hexa-decanoyl-ACP => 14-methyl-trans-hexa-dec-2-enoyl-ACP + H2O  (cytosol)
   Genes: unknown gene

Subsystem: Fatty acid synthesis